One subsystem of 699036.5.PATRIC.KEGGprot.bhi (csbl/cdifficile_diet_interactions), a genome-scale metabolic model of an organism or community that the file does not name: 4 reactions and 4 genes.
The model file names no subsystems; reactions are grouped by the subsystem or pathway that their identifiers have in BiGG, VMH, KEGG or MetaCyc, so a group may be only a fragment of its pathway.
Gene identifiers with a prefix, such as bce:BC4378, appear to be sequence matches in KEGG and can belong to other species.

1. S-Adenosyl-L-Methionine:Caffeoyl-Coa 3-O-Methyltransferase, EC 2.1.1.104
   5-Hydroxyferuloyl-CoA + S-Adenosyl-L-methionine <=> Sinapoyl-CoA + S-Adenosyl-homocysteine + H+  (cytosol)
   Genes: bce:BC4378

2. phenylacrylic acid decarboxylase, EC 4.1.1.-
   4-Coumarate + H+ => 4-Vinylphenol + CO2  (cytosol)
   Genes: din:Selin_2041

3. rxn02415, EC 4.1.1.-
   Caffeate + H+ => 3,4-Dihydroxystyrene + CO2  (cytosol)
   Genes: din:Selin_2041

4. Beta-D-Glucosyl-2-Coumarinate Glucohydrolase, EC 3.2.1.21
   beta-D-Glucosyl-2-coumarinate + H2O <=> 2-Coumarinate + beta-D-Glucose  (cytosol)
   Genes: now:GBF35_11770 or noa:BKM31_32915

Genes: bce:BC4378, din:Selin_2041, now:GBF35_11770, noa:BKM31_32915

Subsystem: Phenylpropanoid biosynthesis